Oscillatoria_formosa_PCC_6407_net_KBase_model (jackmeersman/ComputationalBiologyResearch): Reactions with no subsystem (part 3 of 3)
Organism: Kamptonema formosum PCC 6407
352 reactions and 371 genes.

233. 6-methyl-heptanoyl-ACP:malonyl-[acyl-carrier-protein] C-acyltransferase (decarboxylating) (rxn05417_c0), EC 2.3.1.0
   Malonyl-acyl-carrierprotein- + 6-methyl-heptanoyl-ACP → CO2 + ACP + 8-methyl-3-oxo-nonanoyl-ACP  (cytosol_0)
   Genes: (kb|g.32187.CDS.2038 or kb|g.32187.CDS.3958 or kb|g.32187.CDS.3097 or kb|g.32187.CDS.154) and (kb|g.32187.CDS.6610 or kb|g.32187.CDS.4342)

234. 8-methyl-3-oxo-nonanoyl-ACP:NADP+ oxidoreductase (rxn05418_c0), EC 1.1.1.0
   NADPH + H+ + 8-methyl-3-oxo-nonanoyl-ACP ⇌ NADP + 8-methyl-3-hydroxy-nonanoyl-ACP  (cytosol_0)
   Genes: kb|g.32187.CDS.2676 or kb|g.32187.CDS.675 or kb|g.32187.CDS.1634 or kb|g.32187.CDS.415 or kb|g.32187.CDS.2243 or kb|g.32187.CDS.2454 or kb|g.32187.CDS.3886 or kb|g.32187.CDS.186 or kb|g.32187.CDS.2906

235. anteisopentadecanoyl-lipoteichoic acid synthesis (n=24), linked, N-acetylglucosamine substituted (rxn10314_c0), EC 2.7.8.-
   24 UDP-N-acetylglucosamine + Anteisopentadecanoyllipoteichoic acid (n=24), linked, unsubstituted ⇌ 24 UDP + Anteisopentadecanoyllipoteichoic acid (n=24), linked, N-acetyl-D-glucosamine  (cytosol_0)
   Genes: kb|g.32187.CDS.622

236. Biuret amidohydrolase (rxn03848_c0), EC 3.5.1.84
   H2O + H+ + Biuret ⇌ CO2 + NH3 + Urea  (cytosol_0)
   Genes: kb|g.32187.CDS.3351 or kb|g.32187.CDS.1098

237. D ribose aldose ketose isomerase (rxn00798_c0), EC 5.3.1.20
   D-Ribose ⇌ D-Ribulose  (cytosol_0)
   Genes: kb|g.32187.CDS.6685

238. NCAIR synthetase and NCAIR mutase (rxn05229_c0)
   ATP + H2CO3 + AIR → ADP + Phosphate + H+ + 5'-Phosphoribosyl-4-carboxy-5-aminoimidazole  (cytosol_0)
   Genes: (kb|g.32187.CDS.5842) and (kb|g.32187.CDS.1078)

239. 14-methyl-trans-pentadec-2-enoyl-ACP:NAD+ oxidoreductase (A-specific) (rxn05450_c0), EC 1.3.1.0
   NADH + H+ + 14-methyl-trans-pentadec-2-enoyl-ACP → NAD + 14-methyl-pentadecanoyl-ACP  (cytosol_0)
   Genes: kb|g.32187.CDS.3595 or kb|g.32187.CDS.4573

240. N-Methyl-2-oxoglutaramate methylamidohydrolase (rxn01161_c0), EC 3.5.1.36
   H2O + N-Methyl-2-oxoglutaramate ⇌ 2-Oxoglutarate + Methanamine  (cytosol_0)
   Genes: kb|g.32187.CDS.5521

241. Peptide L aspartate 2 oxoglutarate oxygen oxidoreductase 3 hydroxylating (rxn06576_c0), EC 1.14.11.16
   O2 + 2-Oxoglutarate + Peptide L-aspartate ⇌ CO2 + Succinate + Peptide 3-hydroxy-L-aspartate  (cytosol_0)
   Genes: kb|g.32187.CDS.5465

242. fumarate reductase (rxn08527_c0), EC 1.3.99.1
   Fumarate + Menaquinol 8 ⇌ Succinate + Menaquinone 8  (cytosol_0)
   Genes: ((kb|g.32187.CDS.1744)) or ((kb|g.32187.CDS.621) and (kb|g.32187.CDS.1744))

243. fumarate reductase (rxn08528_c0), EC 1.3.99.1
   Fumarate + 2-Demethylmenaquinol 8 ⇌ Succinate + 2-Demethylmenaquinone 8  (cytosol_0)
   Genes: ((kb|g.32187.CDS.1744)) or ((kb|g.32187.CDS.621) and (kb|g.32187.CDS.1744))

244. quinone reductase (rxn08976_c0), EC 1.6.5.2, 1.6.5.3
   NADH + H+ + 2-Demethylmenaquinone 8 → NAD + 2-Demethylmenaquinol 8  (cytosol_0)
   Genes: kb|g.32187.CDS.2410 or kb|g.32187.CDS.5467 or kb|g.32187.CDS.6370

245. quinone reductase (rxn08979_c0), EC 1.6.5.2, 1.6.99.6
   NADPH + H+ + 2-Demethylmenaquinone 8 → NADP + 2-Demethylmenaquinol 8  (cytosol_0)
   Genes: (kb|g.32187.CDS.4527 or kb|g.32187.CDS.1241) and (kb|g.32187.CDS.1777) and (kb|g.32187.CDS.4196) and (kb|g.32187.CDS.4206) and (kb|g.32187.CDS.3072) and (kb|g.32187.CDS.1903)

246. S-adenosylmethione:2-demethylmenaquinone methyltransferase (rxn10094_c0)
   S-Adenosyl-L-methionine + 2-Demethylmenaquinone 8 → S-Adenosyl-homocysteine + H+ + Menaquinone 8  (cytosol_0)
   Genes: kb|g.32187.CDS.4703

247. Cobalt precorrin 2 C20 methyltransferase (rxn04046_c0), EC 2.1.1.151
   S-Adenosyl-L-methionine + 2 H+ + Cobalt-precorrin 2 ⇌ S-Adenosyl-homocysteine + Cobalt-precorrin 3  (cytosol_0)
   Genes: kb|g.32187.CDS.4951

248. NADH dehydrogenase (menaquinone-8 & 0 protons) (rxn08971_c0), EC 1.6.5.3
   NADH + H+ + Menaquinone 8 → NAD + Menaquinol 8  (cytosol_0)
   Genes: kb|g.32187.CDS.2410 or kb|g.32187.CDS.5467 or kb|g.32187.CDS.6370

249. dihydroorotic acid (menaquinone-8) (rxn08336_c0), EC 1.3.3.1
   S-Dihydroorotate + Menaquinone 8 → Orotate + Menaquinol 8  (cytosol_0)
   Genes: kb|g.32187.CDS.4509

250. NADPH Quinone Reductase (Menaquinone-8) (rxn08978_c0), EC 1.6.99.6
   NADPH + H+ + Menaquinone 8 → NADP + Menaquinol 8  (cytosol_0)
   Genes: (kb|g.32187.CDS.1903) and (kb|g.32187.CDS.3072) and (kb|g.32187.CDS.4527 or kb|g.32187.CDS.1241) and (kb|g.32187.CDS.4206) and (kb|g.32187.CDS.4196) and (kb|g.32187.CDS.1777)

251. Glycolate oxidase (rxn08656_c0)
   Glycolate + Menaquinone 8 → Glyoxalate + Menaquinol 8  (cytosol_0)
   Genes: (kb|g.32187.CDS.820) and (kb|g.32187.CDS.731) and (kb|g.32187.CDS.2514)

252. aldehyde dehydrogenase (glyoxylate, NAD) (rxn05734_c0)
   H2O + NAD + Glyoxalate ⇌ NADH + 2 H+ + Oxalate  (cytosol_0)
   Genes: kb|g.32187.CDS.3188

253. Glycolate oxidase (rxn08655_c0)
   Glycolate + Ubiquinone-8 ⇌ Glyoxalate + Ubiquinol-8  (cytosol_0)
   Genes: (kb|g.32187.CDS.731) and (kb|g.32187.CDS.820) and (kb|g.32187.CDS.2514)

254. Glycolate oxidase (rxn08657_c0)
   Glycolate + 2-Demethylmenaquinone 8 → Glyoxalate + 2-Demethylmenaquinol 8  (cytosol_0)
   Genes: (kb|g.32187.CDS.731) and (kb|g.32187.CDS.820) and (kb|g.32187.CDS.2514)

255. 4-amino-5-hydroxymethyl-2-methylpyrimidine synthetase (rxn09997_c0)
   H2O + AIR ⇌ 0.5 O2 + Phosphate + H+ + Glycolaldehyde + Toxopyrimidine  (cytosol_0)
   Genes: kb|g.32187.CDS.3181

256. Undecaprenyl-diphospho-N-acetylmuramoyl-(N-acetylglucosamine)- (rxn03406_c0), EC 6.3.1.2
   ATP + NH3 + Undecaprenyl-diphospho-N-acetylmuramoyl-(N-acetylglucosamine)-L-alanyl-D-glutamyl-L-lysyl-D-alanyl-D-alanine → ADP + Phosphate + H+ + Undecaprenyl-diphospho-N-acetylmuramoyl-(N-acetylglucosamine)-L-alanyl-D-glutaminyl-L-lysyl-D-alanyl-D-alanine  (cytosol_0)
   Genes: kb|g.32187.CDS.3861

257. 10-methyl-trans-undec-2-enoyl-ACP:NAD+ oxidoreductase (A-specific) (rxn05448_c0), EC 1.3.1.0
   NADH + H+ + 10-methyl-trans-undec-2-enoyl-ACP → NAD + 10-methyl-undecanoyl-ACP  (cytosol_0)
   Genes: kb|g.32187.CDS.4573 or kb|g.32187.CDS.3595

258. 6-methyl-trans-hept-2-enoyl-ACP:NAD+ oxidoreductase (A-specific) (rxn05446_c0), EC 1.3.1.0
   NADH + H+ + 6-methyl-trans-hept-2-enoyl-ACP → NAD + 6-methyl-heptanoyl-ACP  (cytosol_0)
   Genes: kb|g.32187.CDS.3595 or kb|g.32187.CDS.4573

259. guanylate kinase (GMP:dATP) (rxn09562_c0)
   H+ + dATP + GMP ⇌ GDP + dADP  (cytosol_0)
   Genes: kb|g.32187.CDS.4708

260. rxn03282 (rxn03282_c0), EC 1.1.1.1
   NAD + 5beta-Cholestane-3alpha,7alpha,26-triol ⇌ NADH + H+ + 3alpha,7alpha-Dihydroxy-5beta-cholestan-26-al  (cytosol_0)
   Genes: kb|g.32187.CDS.4170

261. RNA transcription (rxn13784_c0)
   → RNA transcription  (cytosol_0)
   Genes: (kb|g.32187.CDS.4587) and (kb|g.32187.CDS.1763) and (kb|g.32187.CDS.5870) and (kb|g.32187.CDS.5379) and (kb|g.32187.CDS.2635 or kb|g.32187.CDS.471) and (kb|g.32187.CDS.3538) and (kb|g.32187.CDS.5091) and (kb|g.32187.CDS.6422)

262. 3-Phospho-D-erythronate hydro-lyase (rxn02936_c0), EC 4.2.1.11
   3-Phospho-D-erythronate ⇌ H2O + Phosphoenol-4-deoxy-3-tetrulosonate  (cytosol_0)
   Genes: kb|g.32187.CDS.5581

263. Ferrocytochrome-c:oxygen oxidoreductase (rxn00058_c0), EC 1.7.2.1, 1.9.3.1
   O2 + 4 H+ + 4 Cytochrome c2+ ⇌ 2 H2O + 4 Cytochrome c3+  (cytosol_0)
   Genes: ((kb|g.32187.CDS.6644 or kb|g.32187.CDS.1739)) or ((kb|g.32187.CDS.1860 or kb|g.32187.CDS.6396)) or ((kb|g.32187.CDS.6518 or kb|g.32187.CDS.1159))

264. alpha-D-Hexose 1-phosphate 1,6-phosphomutase (rxn02379_c0), EC 5.4.2.2
   alpha-D-Hexose 1-phosphate ⇌ alpha-D-Hexose 6-phosphate  (cytosol_0)
   Genes: kb|g.32187.CDS.5835

265. aldehyde dehydrogenase (aminoacetaldehyde, NAD) (rxn05735_c0)
   H2O + NAD + Aminoacetaldehyde → NADH + Glycine + 2 H+  (cytosol_0)
   Genes: kb|g.32187.CDS.3188

266. Acetyl-CoA:maltose O-acetyltransferase (rxn01133_c0), EC 2.3.1.79
   Acetyl-CoA + Maltose → CoA + Acetyl-maltose  (cytosol_0)
   Genes: kb|g.32187.CDS.5738

267. aminopeptidase (rxn12643_c0), EC 3.4.13.18
   H2O + Ala-Leu → L-Alanine + L-Leucine  (cytosol_0)
   Genes: ((kb|g.32187.CDS.5160 or kb|g.32187.CDS.1668)) or ((kb|g.32187.CDS.6330))

268. 7,8-Dihydrobiopterin:NADP+ oxidoreductase (rxn02132_c0), EC 1.1.1.153
   NADP + 7,8-Dihydrobiopterin ⇌ NADPH + H+ + Sepiapterin  (cytosol_0)
   Genes: kb|g.32187.CDS.2685

269. Sepiapterin aminohydrolase (rxn02131_c0), EC 3.5.4.24
   H2O + H+ + Sepiapterin ⇌ NH3 + Xanthopterin-B2  (cytosol_0)
   Genes: kb|g.32187.CDS.49 or kb|g.32187.CDS.222

270. Secondary_alcohol:NAD+ oxidoreductase (rxn05872_c0), EC 1.1.1.1
   NAD + Secondary alcohol ⇌ NADH + H+ + Ketone  (cytosol_0)
   Genes: kb|g.32187.CDS.4170

271. FACOAL170(anteiso) (rxn05251_c0), EC 6.2.1.3
   ATP + CoA + fa12 → PPi + AMP + fa12coa  (cytosol_0)
   Genes: kb|g.32187.CDS.2775 or kb|g.32187.CDS.1227 or kb|g.32187.CDS.1699 or kb|g.32187.CDS.1731 or kb|g.32187.CDS.17 or kb|g.32187.CDS.145 or kb|g.32187.CDS.4102 or kb|g.32187.CDS.3620 or kb|g.32187.CDS.2925 or kb|g.32187.CDS.817 or kb|g.32187.CDS.2510 or kb|g.32187.CDS.698 or kb|g.32187.CDS.1866 or kb|g.32187.CDS.10 or kb|g.32187.CDS.612 or kb|g.32187.CDS.618 or kb|g.32187.CDS.796 or kb|g.32187.CDS.4816 or kb|g.32187.CDS.4147 or kb|g.32187.CDS.3174 or kb|g.32187.CDS.5290 or kb|g.32187.CDS.6252 or kb|g.32187.CDS.391 or kb|g.32187.CDS.1171

272. 2-octaprenyl-6-methoxyphenol hydroxylase (rxn12224_c0)
   O2 + 2-Octaprenyl-6-methoxyphenol → H2O + 2-Octaprenyl-6-methoxy-1,4-benzoquinone  (cytosol_0)
   Genes: kb|g.32187.CDS.5358

273. Protein biosynthesis (rxn13782_c0)
   → Protein biosynthesis  (cytosol_0)
   Genes: (kb|g.32187.CDS.303) and (kb|g.32187.CDS.107) and (kb|g.32187.CDS.4755) and (kb|g.32187.CDS.4240) and (kb|g.32187.CDS.5489) and (kb|g.32187.CDS.4694) and (kb|g.32187.CDS.5449) and (kb|g.32187.CDS.77) and (kb|g.32187.CDS.6167) and (kb|g.32187.CDS.1169) and (kb|g.32187.CDS.6565) and (kb|g.32187.CDS.5666) and (kb|g.32187.CDS.5058) and (kb|g.32187.CDS.6226) and (kb|g.32187.CDS.3873) and (kb|g.32187.CDS.6333) and (kb|g.32187.CDS.6495) and (kb|g.32187.CDS.2788) and (kb|g.32187.CDS.2555) and (kb|g.32187.CDS.241) and (kb|g.32187.CDS.5291) and (kb|g.32187.CDS.4748) and (kb|g.32187.CDS.4639) and (kb|g.32187.CDS.3887) and (kb|g.32187.CDS.5537) and (kb|g.32187.CDS.6542) and (kb|g.32187.CDS.4347) and (kb|g.32187.CDS.4404) and (kb|g.32187.CDS.3229) and (kb|g.32187.CDS.4623) and (kb|g.32187.CDS.3371) and (kb|g.32187.CDS.4539) and (kb|g.32187.CDS.629) and (kb|g.32187.CDS.6527) and (kb|g.32187.CDS.6133) and (kb|g.32187.CDS.6213) and (kb|g.32187.CDS.3206) and (kb|g.32187.CDS.2021) and (kb|g.32187.CDS.6366) and (kb|g.32187.CDS.6561) and (kb|g.32187.CDS.916) and (kb|g.32187.CDS.5503) and (kb|g.32187.CDS.5670) and (kb|g.32187.CDS.5504) and (kb|g.32187.CDS.3556) and (kb|g.32187.CDS.4215) and (kb|g.32187.CDS.3598) and (kb|g.32187.CDS.6314) and (kb|g.32187.CDS.4794) and (kb|g.32187.CDS.6526) and (kb|g.32187.CDS.6531) and (kb|g.32187.CDS.2385) and (kb|g.32187.CDS.6397) and (kb|g.32187.CDS.3182) and (kb|g.32187.CDS.267) and (kb|g.32187.CDS.6403) and (kb|g.32187.CDS.6011) and (kb|g.32187.CDS.6623) and (kb|g.32187.CDS.6056) and (kb|g.32187.CDS.1118) and (kb|g.32187.CDS.4090) and (kb|g.32187.CDS.3040) and (kb|g.32187.CDS.1251) and (kb|g.32187.CDS.6437) and (kb|g.32187.CDS.2366) and (kb|g.32187.CDS.6389) and (kb|g.32187.CDS.418) and (kb|g.32187.CDS.5572 or kb|g.32187.CDS.948) and (kb|g.32187.CDS.6007) and (kb|g.32187.CDS.358) and (kb|g.32187.CDS.6106) and (kb|g.32187.CDS.1714)

274. Octodecanoyl-ACP:NADP+ oxidoreductase (A-specific) (rxn05463_c0), EC 1.3.1.0
   NADPH + H+ + trans-Octodec-2-enoyl-ACP → NADP + Octodecanoyl-ACP  (cytosol_0)
   Genes: kb|g.32187.CDS.4371

275. L valine carboxy lyase 2 methylpropanamine forming (rxn01046_c0), EC 4.1.1.14
   H+ + L-Valine ⇌ CO2 + Isobutylamine  (cytosol_0)
   Genes: kb|g.32187.CDS.3977

276. 4-methyl-trans-pent-2-enoyl-ACP:NADP+ oxidoreductase (A-specific) (rxn05412_c0), EC 1.3.1.0
   NADPH + H+ + 4-methyl-trans-pent-2-enoyl-ACP → NADP + 4-methyl-pentanoyl-ACP  (cytosol_0)
   Genes: kb|g.32187.CDS.4371

277. 4-methyl-pentanoyl-ACP:malonyl-[acyl-carrier-protein] C-acyltransferase (decarboxylating) (rxn05413_c0), EC 2.3.1.0
   Malonyl-acyl-carrierprotein- + 4-methyl-pentanoyl-ACP → CO2 + ACP + 6-methyl-3-oxo-heptanoyl-ACP  (cytosol_0)
   Genes: (kb|g.32187.CDS.154 or kb|g.32187.CDS.3097 or kb|g.32187.CDS.3958 or kb|g.32187.CDS.2038) and (kb|g.32187.CDS.4342 or kb|g.32187.CDS.6610)

278. 6-methyl-3-oxo-heptanoyl-ACP:NADP+ oxidoreductase (rxn05414_c0), EC 1.1.1.0
   NADPH + H+ + 6-methyl-3-oxo-heptanoyl-ACP ⇌ NADP + 6-methyl-3-hydroxy-heptanoyl-ACP  (cytosol_0)
   Genes: kb|g.32187.CDS.2454 or kb|g.32187.CDS.3886 or kb|g.32187.CDS.186 or kb|g.32187.CDS.2906 or kb|g.32187.CDS.1634 or kb|g.32187.CDS.415 or kb|g.32187.CDS.2243 or kb|g.32187.CDS.675 or kb|g.32187.CDS.2676

279. D-Amino acid dehydrogenase (rxn08291_c0), EC 1.4.99.1
   H2O + FAD + H+ + D-Alanine ⇌ NH3 + Pyruvate + FADH2  (cytosol_0)
   Genes: kb|g.32187.CDS.3644

280. 2-Acetolactate pyruvate-lyase (carboxylating) (rxn02185_c0), EC 2.2.1.6
   TPP + ALCTT ⇌ Pyruvate + 2-Hydroxyethyl-ThPP  (cytosol_0)
   Genes: (kb|g.32187.CDS.6282) and (kb|g.32187.CDS.1849)

281. 3 deoxy D manno octulosonate D arabinose lyase pyruvate forming (rxn01151_c0), EC 4.1.2.23
   D-Arabinose + Pyruvate → KDO  (cytosol_0)
   Genes: unknown gene

282. (S)-2-Aceto-2-hydroxybutanoate pyruvate-lyase (carboxylating) (rxn03194_c0), EC 2.2.1.6
   2-Oxobutyrate + 2-Hydroxyethyl-ThPP ⇌ TPP + 2-Aceto-2-hydroxybutanoate  (cytosol_0)
   Genes: (kb|g.32187.CDS.6282) and (kb|g.32187.CDS.1849)

283. 12-methyl-trans-tridec-2-enoyl-ACP:NADP+ oxidoreductase (A-specific) (rxn05428_c0), EC 1.3.1.0
   NADPH + H+ + 12-methyl-trans-tridec-2-enoyl-ACP → NADP + 12-methyl-tridecanoyl-ACP  (cytosol_0)
   Genes: kb|g.32187.CDS.4371

284. 12-methyl-tridecanoyl-ACP:malonyl-[acyl-carrier-protein] C-acyltransferase (decarboxylating) (rxn05429_c0), EC 2.3.1.0
   Malonyl-acyl-carrierprotein- + 12-methyl-tridecanoyl-ACP → CO2 + ACP + 14-methyl-3-oxo-pentadecanoyl-ACP  (cytosol_0)
   Genes: (kb|g.32187.CDS.4342 or kb|g.32187.CDS.6610) and (kb|g.32187.CDS.2038 or kb|g.32187.CDS.3097 or kb|g.32187.CDS.3958 or kb|g.32187.CDS.154)

285. 14-methyl-3-oxo-pentadecanoyl-ACP:NADP+ oxidoreductase (rxn05430_c0), EC 1.1.1.0
   NADPH + H+ + 14-methyl-3-oxo-pentadecanoyl-ACP ⇌ NADP + 14-methyl-3-hydroxy-pentadecanoyl-ACP  (cytosol_0)
   Genes: kb|g.32187.CDS.2676 or kb|g.32187.CDS.675 or kb|g.32187.CDS.1634 or kb|g.32187.CDS.415 or kb|g.32187.CDS.2243 or kb|g.32187.CDS.186 or kb|g.32187.CDS.2906 or kb|g.32187.CDS.2454 or kb|g.32187.CDS.3886

286. Adenosine 3 5 bisphosphate 3 phosphohydrolase (rxn00137_c0), EC 3.1.3.7
   H2O + Adenosine 3-5-bisphosphate → Phosphate + AMP  (cytosol_0)
   Genes: kb|g.32187.CDS.2644 or kb|g.32187.CDS.6703

287. fatty-acid--CoA ligase (hexadecenoate), peroxisomal (rxn09450_c0)
   ATP + CoA + hexadecenoate → PPi + AMP + Hexadecenoyl-CoA  (cytosol_0)
   Genes: kb|g.32187.CDS.618 or kb|g.32187.CDS.612 or kb|g.32187.CDS.1866 or kb|g.32187.CDS.10 or kb|g.32187.CDS.1171 or kb|g.32187.CDS.5290 or kb|g.32187.CDS.6252 or kb|g.32187.CDS.391 or kb|g.32187.CDS.4816 or kb|g.32187.CDS.796 or kb|g.32187.CDS.3174 or kb|g.32187.CDS.4147 or kb|g.32187.CDS.4102 or kb|g.32187.CDS.3620 or kb|g.32187.CDS.145 or kb|g.32187.CDS.1699 or kb|g.32187.CDS.1731 or kb|g.32187.CDS.17 or kb|g.32187.CDS.2775 or kb|g.32187.CDS.1227 or kb|g.32187.CDS.2510 or kb|g.32187.CDS.698 or kb|g.32187.CDS.817 or kb|g.32187.CDS.2925

288. UDPglucosamine 4-epimerase (rxn02737_c0), EC 5.1.3.16
   UDP-glucosamine ⇌ UDP-galactosamine  (cytosol_0)
   Genes: kb|g.32187.CDS.545 or kb|g.32187.CDS.4145 or kb|g.32187.CDS.4440 or kb|g.32187.CDS.4697

289. 2-Acetolactate methylmutase (rxn02187_c0), EC 5.4.99.3
   ALCTT ⇌ 2-Oxo-3-hydroxyisovalerate  (cytosol_0)
   Genes: kb|g.32187.CDS.2088

290. 3-Oxooctodecanoyl-ACP:malonyl-[acyl-carrier-protein] C-acyltransferase (decarboxylating) (rxn05460_c0), EC 2.3.1.0
   hexadecanoyl-acp + Malonyl-acyl-carrierprotein- → CO2 + ACP + 3-Oxooctodecanoyl-ACP  (cytosol_0)
   Genes: (kb|g.32187.CDS.2038 or kb|g.32187.CDS.154 or kb|g.32187.CDS.3097 or kb|g.32187.CDS.3958) and (kb|g.32187.CDS.6610 or kb|g.32187.CDS.4342)

291. 3-Hydroxyoctodecanoyl-ACP:NADP+ oxidoreductase (rxn05461_c0), EC 1.1.1.0
   NADPH + H+ + 3-Oxooctodecanoyl-ACP ⇌ NADP + 3-Hydroxyoctodecanoyl-ACP  (cytosol_0)
   Genes: kb|g.32187.CDS.675 or kb|g.32187.CDS.2676 or kb|g.32187.CDS.186 or kb|g.32187.CDS.2906 or kb|g.32187.CDS.2454 or kb|g.32187.CDS.3886 or kb|g.32187.CDS.1634 or kb|g.32187.CDS.2243 or kb|g.32187.CDS.415

292. UDPglucose:gibberellin 2-O-beta-D-glucosyltransferase (rxn02614_c0), EC 2.4.1.176
   UDP-glucose + Gibberellin ⇌ UDP + Gibberellin 2-O-beta-D-glucoside  (cytosol_0)
   Genes: kb|g.32187.CDS.908

293. isopentadecanoyl-lipoteichoic acid synthesis (n=24), linked, N-acetylglucosamine substituted (rxn10313_c0), EC 2.7.8.-
   24 UDP-N-acetylglucosamine + Isopentadecanoyllipoteichoic acid (n=24), linked, unsubstituted ⇌ 24 UDP + Isopentadecanoyllipoteichoic acid (n=24), linked, N-acetyl-D-glucosamine  (cytosol_0)
   Genes: kb|g.32187.CDS.622

294. rxn04132 (rxn04132_c0)
   H2O + 5-Hydroxyisourate → CO2 + H+ + (R)-Allantoin  (cytosol_0)
   Genes: unknown gene

295. ATP:viomycin O-phosphotransferase (rxn02576_c0), EC 2.7.1.103
   ATP + Viomycin ⇌ ADP + H+ + O-Phosphoviomycin  (cytosol_0)
   Genes: kb|g.32187.CDS.4443

296. Se-Adenosylselenohomocysteine hydrolase (rxn03378_c0), EC 3.3.1.1
   H2O + Se-Adenosylselenohomocysteine ⇌ Adenosine + Selenohomocysteine  (cytosol_0)
   Genes: kb|g.32187.CDS.5206 or kb|g.32187.CDS.5073

297. sulphite reductase (rxn05902_c0), EC 1.8.7.1
   3 H2O + H2S + 3 Oxidizedferredoxin ⇌ 6 H+ + Sulfite + 3 Reducedferredoxin  (cytosol_0)
   Genes: kb|g.32187.CDS.5635

298. ATP:protein-L-histidine N(pi)-phosphotransferase (rxn06197_c0), EC 2.7.13.1
   ATP + Protein histidine ⇌ ADP + H+ + Protein N-pros-phosphohistidine  (cytosol_0)
   Genes: kb|g.32187.CDS.6326

299. isoheptadecanoyl-lipoteichoic acid synthesis (n=24), linked, N-acetylglucosamine substituted (rxn10310_c0), EC 2.7.8.-
   24 UDP-N-acetylglucosamine + Isoheptadecanoyllipoteichoic acid (n=24), linked, unsubstituted ⇌ 24 UDP + Isoheptadecanoyllipoteichoic acid (n=24), linked, N-acetyl-D-glucosamine  (cytosol_0)
   Genes: kb|g.32187.CDS.622

300. FACOAL140(ISO) (rxn05247_c0), EC 6.2.1.3
   ATP + CoA + fa1 → PPi + AMP + fa1coa  (cytosol_0)
   Genes: kb|g.32187.CDS.5290 or kb|g.32187.CDS.6252 or kb|g.32187.CDS.391 or kb|g.32187.CDS.1171 or kb|g.32187.CDS.4816 or kb|g.32187.CDS.796 or kb|g.32187.CDS.4147 or kb|g.32187.CDS.3174 or kb|g.32187.CDS.618 or kb|g.32187.CDS.1866 or kb|g.32187.CDS.10 or kb|g.32187.CDS.612 or kb|g.32187.CDS.698 or kb|g.32187.CDS.2510 or kb|g.32187.CDS.817 or kb|g.32187.CDS.2925 or kb|g.32187.CDS.145 or kb|g.32187.CDS.4102 or kb|g.32187.CDS.3620 or kb|g.32187.CDS.2775 or kb|g.32187.CDS.1227 or kb|g.32187.CDS.1699 or kb|g.32187.CDS.1731 or kb|g.32187.CDS.17

301. Dimethylallyl-diphosphate:aspulvinone-E dimethylallyltransferase (rxn02693_c0), EC 2.5.1.35
   2 DMAPP + Aspulvinone E ⇌ 2 PPi + 2 H+ + Aspulvinone H  (cytosol_0)
   Genes: kb|g.32187.CDS.4382

302. rxn11599 (rxn11599_c0), EC 3.5.2.6
   H+ + Benzylpenicilloic acid ⇌ H2O + Penicillin G  (cytosol_0)
   Genes: kb|g.32187.CDS.2605 or kb|g.32187.CDS.5369

303. PPTT (rxn03892_c0), EC 2.5.1.-, 2.5.1.33
   Isopentenyldiphosphate + pendp → PPi + H+ + all-trans-Hexaprenyl diphosphate  (cytosol_0)
   Genes: kb|g.32187.CDS.802

304. trans-hexaprenyltranstransferase (rxn03891_c0), EC 2.5.1.-, 2.5.1.30
   Isopentenyldiphosphate + all-trans-Hexaprenyl diphosphate → PPi + H+ + all-trans-Heptaprenyl diphosphate  (cytosol_0)
   Genes: kb|g.32187.CDS.802

305. rxn12008 (rxn12008_c0), EC 2.5.1.-
   Isopentenyldiphosphate + all-trans-Heptaprenyl diphosphate → PPi + H+ + Farnesylfarnesylgeraniol  (cytosol_0)
   Genes: kb|g.32187.CDS.802

306. E octaprenyl diphosphate isopentenyl diphosphate octaprenyltranstransferase (rxn05028_c0), EC 2.5.1.-, 2.5.1.84, 2.5.1.85
   Isopentenyldiphosphate + Farnesylfarnesylgeraniol → PPi + H+ + Solanesyl diphosphate  (cytosol_0)
   Genes: kb|g.32187.CDS.802

307. 4-methyl-trans-pent-2-enoyl-ACP:NAD+ oxidoreductase (A-specific) (rxn05445_c0), EC 1.3.1.0
   NADH + H+ + 4-methyl-trans-pent-2-enoyl-ACP → NAD + 4-methyl-pentanoyl-ACP  (cytosol_0)
   Genes: kb|g.32187.CDS.4573 or kb|g.32187.CDS.3595

308. 12-methyl-trans-tridec-2-enoyl-ACP:NAD+ oxidoreductase (A-specific) (rxn05449_c0), EC 1.3.1.0
   NADH + H+ + 12-methyl-trans-tridec-2-enoyl-ACP → NAD + 12-methyl-tridecanoyl-ACP  (cytosol_0)
   Genes: kb|g.32187.CDS.4573 or kb|g.32187.CDS.3595

309. [Protein]-L-serine epimerase (rxn06870_c0), EC 5.1.1.16
   Protein serine ⇌ [Protein]-D-serine  (cytosol_0)
   Genes: kb|g.32187.CDS.543

310. Glycerone phosphate phosphohydrolase (alkaline optimum) (rxn00743_c0), EC 3.1.3.1, 3.1.3.2
   H2O + Glycerone-phosphate → Phosphate + Glycerone  (cytosol_0)
   Genes: kb|g.32187.CDS.3498 or kb|g.32187.CDS.136 or kb|g.32187.CDS.5869 or kb|g.32187.CDS.3185 or kb|g.32187.CDS.5076 or kb|g.32187.CDS.5526 or kb|g.32187.CDS.5624 or kb|g.32187.CDS.2156 or kb|g.32187.CDS.188 or kb|g.32187.CDS.5518 or kb|g.32187.CDS.1438 or kb|g.32187.CDS.4299 or kb|g.32187.CDS.5826 or kb|g.32187.CDS.1275 or kb|g.32187.CDS.3545 or kb|g.32187.CDS.2839 or kb|g.32187.CDS.2148 or kb|g.32187.CDS.3898 or kb|g.32187.CDS.2987

311. 4a-hydroxytetrahydrobiopterin hydro-lyase (rxn03236_c0), EC 4.2.1.96
   4a-Hydroxytetrahydrobiopterin ⇌ H2O + Dihydrobiopterin  (cytosol_0)
   Genes: kb|g.32187.CDS.3635

312. ADP:D-ribose-5-phosphate adenylyltransferase (rxn00773_c0), EC 2.7.7.35
   ADP + ribose-5-phosphate ⇌ Phosphate + ADPribose  (cytosol_0)
   Genes: kb|g.32187.CDS.3659

313. FACOAL170(ISO) (rxn05252_c0), EC 6.2.1.3
   ATP + CoA + fa11 → PPi + AMP + fa11coa  (cytosol_0)
   Genes: kb|g.32187.CDS.698 or kb|g.32187.CDS.2510 or kb|g.32187.CDS.2925 or kb|g.32187.CDS.817 or kb|g.32187.CDS.4102 or kb|g.32187.CDS.3620 or kb|g.32187.CDS.145 or kb|g.32187.CDS.1699 or kb|g.32187.CDS.1731 or kb|g.32187.CDS.17 or kb|g.32187.CDS.2775 or kb|g.32187.CDS.1227 or kb|g.32187.CDS.1171 or kb|g.32187.CDS.6252 or kb|g.32187.CDS.5290 or kb|g.32187.CDS.391 or kb|g.32187.CDS.796 or kb|g.32187.CDS.4816 or kb|g.32187.CDS.3174 or kb|g.32187.CDS.4147 or kb|g.32187.CDS.618 or kb|g.32187.CDS.612 or kb|g.32187.CDS.1866 or kb|g.32187.CDS.10

314. cyclic 2,3-diphosphoglycerate synthase (rxn02362_c0), EC 4.6.1.-
   ATP + DPG ⇌ ADP + Phosphate + H+ + cDPG  (cytosol_0)
   Genes: kb|g.32187.CDS.3165

315. S-Methyl-3-phospho-1-thio-D-glycerate phosphohydrolase (rxn03002_c0), EC 3.1.3.14
   H2O + S-Methyl-3-phospho-1-thio-D-glycerate ⇌ Phosphate + H+ + S-Methyl-1-thio-D-glycerate  (cytosol_0)
   Genes: kb|g.32187.CDS.2481

316. Lysolecithin 2,3-acylmutase (rxn02391_c0), EC 5.4.1.1
   3-Lysolecithin ⇌ 2-Lysolecithin  (cytosol_0)
   Genes: kb|g.32187.CDS.1025 or kb|g.32187.CDS.1813 or kb|g.32187.CDS.2945

317. stearoyl-lipoteichoic acid synthesis (n=24), linked, N-acetylglucosamine substituted (rxn10309_c0), EC 2.7.8.-
   24 UDP-N-acetylglucosamine + Stearoyllipoteichoic acid (n=24), linked, unsubstituted ⇌ 24 UDP + Stearoyllipoteichoic acid (n=24), linked, N-acetyl-D-glucosamine  (cytosol_0)
   Genes: kb|g.32187.CDS.622

318. FACOAL150(ISO) (rxn05249_c0), EC 6.2.1.3
   ATP + CoA + fa3 → PPi + AMP + fa3coa  (cytosol_0)
   Genes: kb|g.32187.CDS.2925 or kb|g.32187.CDS.817 or kb|g.32187.CDS.698 or kb|g.32187.CDS.2510 or kb|g.32187.CDS.2775 or kb|g.32187.CDS.1227 or kb|g.32187.CDS.1731 or kb|g.32187.CDS.1699 or kb|g.32187.CDS.17 or kb|g.32187.CDS.145 or kb|g.32187.CDS.4102 or kb|g.32187.CDS.3620 or kb|g.32187.CDS.4816 or kb|g.32187.CDS.796 or kb|g.32187.CDS.3174 or kb|g.32187.CDS.4147 or kb|g.32187.CDS.6252 or kb|g.32187.CDS.5290 or kb|g.32187.CDS.391 or kb|g.32187.CDS.1171 or kb|g.32187.CDS.1866 or kb|g.32187.CDS.10 or kb|g.32187.CDS.612 or kb|g.32187.CDS.618

319. UDP-alpha-D-glucose:glycogenin alpha-D-glucosyltransferase (rxn06453_c0), EC 2.4.1.186
   UDP-glucose + Glycogenin ⇌ UDP + alpha-D-Glucosylglycogenin  (cytosol_0)
   Genes: kb|g.32187.CDS.4765

320. Dihydrolipoamide:NAD+ oxidoreductase (rxn01241_c0), EC 1.8.1.4
   NAD + Dihydrolipoamide ⇌ NADH + H+ + Lipoamide  (cytosol_0)
   Genes: ((kb|g.32187.CDS.2752)) or ((kb|g.32187.CDS.2752))

321. UDPgalactose D galactosyl 1 4 beta D glucosyl R beta 1 3 galactosyltransferase (rxn06690_c0), EC 2.4.1.179
   UDP-galactose + D-Galactosyl-1,4-beta-D-glucosyl-R ⇌ UDP + D-Galactosyl-1,3-beta-D-galactosyl-1,4-beta-D-glucosyl-R  (cytosol_0)
   Genes: kb|g.32187.CDS.1252 or kb|g.32187.CDS.239

322. isohexadecanoyl-lipoteichoic acid synthesis (n=24), linked, N-acetylglucosamine substituted (rxn10315_c0), EC 2.7.8.-
   24 UDP-N-acetylglucosamine + Isohexadecanoyllipoteichoic acid (n=24), linked, unsubstituted ⇌ 24 UDP + Isohexadecanoyllipoteichoic acid (n=24), linked, N-acetyl-D-glucosamine  (cytosol_0)
   Genes: kb|g.32187.CDS.622

323. 8-methyl-trans-non-2-enoyl-ACP:NAD+ oxidoreductase (A-specific) (rxn05447_c0), EC 1.3.1.0
   NADH + H+ + 8-methyl-trans-non-2-enoyl-ACP → NAD + 8-methyl-nonanoyl-ACP  (cytosol_0)
   Genes: kb|g.32187.CDS.4573 or kb|g.32187.CDS.3595

324. Undecaprenyl-diphospho-N-acetylmuramoyl-(N-acetylglucosamine)- (rxn03409_c0), EC 6.3.1.2
   ATP + NH3 + Undecaprenyl-diphospho-N-acetylmuramoyl--N-acetylglucosamine-L-ala-D-glu-meso-2-6-diaminopimeloyl-D-ala-D-ala → ADP + Phosphate + H+ + Undecaprenyl-diphospho-N-acetylmuramoyl-(N-acetylglucosamine)-L-alanyl-D-glutaminyl-meso-2,6-diaminopimeloyl-D-alanyl-D-alanine  (cytosol_0)
   Genes: kb|g.32187.CDS.3861

325. adenylate kinase (Inorganic triphosphate) (rxn10052_c0)
   AMP + Triphosphate ⇌ ADP + PPi  (cytosol_0)
   Genes: kb|g.32187.CDS.6554 or kb|g.32187.CDS.3341

326. rxn04133 (rxn04133_c0)
   H2O + 5-Hydroxyisourate → CO2 + H+ + Allantoin  (cytosol_0)
   Genes: unknown gene

327. myristoyl-lipoteichoic acid synthesis (n=24), linked, N-acetylglucosamine substituted (rxn10308_c0), EC 2.7.8.-
   24 UDP-N-acetylglucosamine + Myristoyllipoteichoic acid (n=24), linked, unsubstituted ⇌ 24 UDP + Myristoyllipoteichoic acid (n=24), linked, N-acetyl-D-glucosamine  (cytosol_0)
   Genes: kb|g.32187.CDS.622

328. trans-Octodec-2-enoyl-ACP:NAD+ oxidoreductase (A-specific) (rxn05464_c0), EC 1.3.1.0
   NADH + H+ + trans-Octodec-2-enoyl-ACP → NAD + Octodecanoyl-ACP  (cytosol_0)
   Genes: kb|g.32187.CDS.4573 or kb|g.32187.CDS.3595

329. 2-Methylpropanoyl-CoA:oxygen 2,3-oxidoreductase (rxn01923_c0), EC 1.3.99.2
   O2 + 2 Isobutyryl-CoA → 2 H2O + 2 Methacrylyl-CoA  (cytosol_0)
   Genes: kb|g.32187.CDS.6186 or kb|g.32187.CDS.314 or kb|g.32187.CDS.264

330. isotetradecanoyl-lipoteichoic acid synthesis (n=24), linked, N-acetylglucosamine substituted (rxn10312_c0), EC 2.7.8.-
   24 UDP-N-acetylglucosamine + Isotetradecanoyllipoteichoic acid (n=24), linked, unsubstituted ⇌ 24 UDP + Isotetradecanoyllipoteichoic acid (n=24), linked, N-acetyl-D-glucosamine  (cytosol_0)
   Genes: kb|g.32187.CDS.622

331. fatty-acid--CoA ligase (octadecenoate) (rxn09448_c0)
   ATP + CoA + octadecenoate → PPi + AMP + Octadecenoyl-CoA  (cytosol_0)
   Genes: kb|g.32187.CDS.3620 or kb|g.32187.CDS.4102 or kb|g.32187.CDS.145 or kb|g.32187.CDS.17 or kb|g.32187.CDS.1731 or kb|g.32187.CDS.1699 or kb|g.32187.CDS.1227 or kb|g.32187.CDS.2775 or kb|g.32187.CDS.698 or kb|g.32187.CDS.2510 or kb|g.32187.CDS.2925 or kb|g.32187.CDS.817 or kb|g.32187.CDS.618 or kb|g.32187.CDS.612 or kb|g.32187.CDS.1866 or kb|g.32187.CDS.10 or kb|g.32187.CDS.1171 or kb|g.32187.CDS.391 or kb|g.32187.CDS.5290 or kb|g.32187.CDS.6252 or kb|g.32187.CDS.4147 or kb|g.32187.CDS.3174 or kb|g.32187.CDS.4816 or kb|g.32187.CDS.796

332. 2 dehydropantoate formaldehyde lyase 3 methyl 2 oxobutanoate forming (rxn00905_c0), EC 2.1.2.11, 4.1.2.12
   2-Dehydropantoate ⇌ Formaldehyde + 3-Methyl-2-oxobutanoate  (cytosol_0)
   Genes: kb|g.32187.CDS.2274

333. formaldehyde:NAD+ oxidoreductase (mycothiol-formylating) (rxn03618_c0), EC 1.2.1.-, 1.2.1.66
   NAD + Formaldehyde + Mycothiol ⇌ NADH + H+ + S-Formylmycothiol  (cytosol_0)
   Genes: kb|g.32187.CDS.2569

334. 4-(phosphonooxy)threonine:NAD oxidoreductase (rxn11663_c0), EC 1.1.1.262
   NAD + 4-(Phosphonooxy)-threonine ⇌ NADH + CO2 + 3-Amino-2-oxopropyl phosphate  (cytosol_0)
   Genes: kb|g.32187.CDS.1902

335. LPS heptose kinase I (LPS core synthesis) (rxn08708_c0)
   heptosyl-heptosyl-kdo2-lipidA + ATP → 4 H+ + phospho-heptosyl-heptosyl-kdo2-lipidA + ADP  (cytosol_0)
   Genes: unknown gene

336. heptosyltransferase III (LPS core synthesis) (rxn08712_c0)
   phospho-heptosyl-heptosyl-kdo2-lipidA + ADP-L-glycero-D-manno-heptose → ADP + heptosyl-phospho-heptosyl-heptosyl-kdo2-lipidA  (cytosol_0)
   Genes: unknown gene

337. LPS heptose kinase II (LPS core synthesis) (rxn08709_c0)
   heptosyl-phospho-heptosyl-heptosyl-kdo2-lipidA + ATP → H+ + ADP + phospho-heptosyl-phospho-heptosyl-heptosyl-kdo2-lipidA  (cytosol_0)
   Genes: unknown gene

338. 3-deoxy-D-manno-octulosonic acid transferase III (LPS core biosynthesis) (rxn08954_c0)
   CMP-KDO + phospho-heptosyl-phospho-heptosyl-heptosyl-kdo2-lipidA → kdo-phospho-heptosyl-phospho-heptosyl-heptosyl-kdo2-lipidA + CMP + H+  (cytosol_0)
   Genes: unknown gene

339. rhamnosyltransferase I (LPS core biosynthesis) (rxn09225_c0)
   4 H+ + dTDP-rhamnose + kdo-phospho-heptosyl-phospho-heptosyl-heptosyl-kdo2-lipidA → dTDP + inner core oligosaccharide lipid A  (cytosol_0)
   Genes: unknown gene

340. glucosyltransferase I (LPS core synthesis) (rxn08618_c0)
   inner core oligosaccharide lipid A + UDP-glucose → glucosyl-inner core oligosaccharide lipid A + UDP + 4 H+  (cytosol_0)
   Genes: unknown gene

341. galactosyltransferase I (LPS core synthesis) (rxn08583_c0)
   glucosyl-inner core oligosaccharide lipid A + UDP-glucose → UDP + galactosyl-glucosyl-inner core oligosaccharide lipid A  (cytosol_0)
   Genes: unknown gene

342. glucosyltransferase II (LPS core synthesis) (rxn08619_c0)
   galactosyl-glucosyl-inner core oligosaccharide lipid A + UDP-glucose → UDP + glucosyl-galactosyl-glucosyl-inner core oligosaccharide lipid A  (cytosol_0)
   Genes: unknown gene

343. glucosyltransferase III (LPS core synthesis) (rxn08620_c0)
   UDP-glucose + glucosyl-galactosyl-glucosyl-inner core oligosaccharide lipid A → glucosyl-glucosyl-galactosyl-glucosyl-inner core oligosaccharide lipid A + UDP  (cytosol_0)
   Genes: unknown gene

344. heptosyltransferase IV (LPS core synthesis) (rxn08713_c0)
   glucosyl-glucosyl-galactosyl-glucosyl-inner core oligosaccharide lipid A + ADP-L-glycero-D-manno-heptose → core oligosaccharide lipid A + ADP  (cytosol_0)
   Genes: unknown gene

345. O3 acetyl L serine thiosulfate 2 amino 2 carboxyethyltransferase reducing L cysteine forming (rxn05733_c0), EC 2.5.1.47, 2.5.1.49
   H2S2O3 + O-Acetyl-L-serine + trdrd → Acetate + H+ + Sulfite + L-Cysteine + trdox  (cytosol_0)
   Genes: kb|g.32187.CDS.4648 or kb|g.32187.CDS.3020

346. peptide-methionine:thioredoxin-disulfide S-oxidoreductase (rxn07438_c0), EC 1.8.4.12
   H2O + trdox + Peptide-L-methionine ⇌ trdrd + Peptide-L-methionine (R)-S-oxide  (cytosol_0)
   Genes: kb|g.32187.CDS.2916 or kb|g.32187.CDS.1704

347. AMP sulfite thioredoxin disulfide oxidoreductaseadenosine 5 phosphosulfate forming (rxn05256_c0), EC 1.8.4.10
   APS + trdrd → AMP + H+ + Sulfite + trdox  (cytosol_0)
   Genes: kb|g.32187.CDS.329

348. hydrogen peroxide reductase (thioredoxin) (rxn09296_c0), EC 1.11.1.-
   H2O2 + trdrd → 2 H2O + trdox  (cytosol_0)
   Genes: kb|g.32187.CDS.2074 or kb|g.32187.CDS.6598 or kb|g.32187.CDS.773

349. biotin-carboxyl-carrier-protein:carbon-dioxide ligase (ADP-forming) (rxn06672_c0), EC 6.3.4.14
   ATP + H2CO3 + Holo-[carboxylase] ⇌ ADP + Phosphate + H+ + Carboxybiotin-carboxyl-carrier protein  (cytosol_0)
   Genes: (kb|g.32187.CDS.997) and (kb|g.32187.CDS.2891) and (kb|g.32187.CDS.712)

350. Acetyl-CoA:carbon-dioxide ligase (ADP-forming) (rxn06673_c0), EC 6.4.1.2
   Acetyl-CoA + Carboxybiotin-carboxyl-carrier protein → Malonyl-CoA + Holo-[carboxylase]  (cytosol_0)
   Genes: (kb|g.32187.CDS.2842) and (kb|g.32187.CDS.2874)

351. glycogen synthase (ADPGlc) (rxn08615_c0), EC 2.4.1.21
   ADPglucose + glycogen(n-1) ⇌ ADP + Glycogen  (cytosol_0)
   Genes: kb|g.32187.CDS.5762

352. 1 4 alpha glucan branching enzyme (rxn05740_c0)
   Phosphate + Glycogen ⇌ Glucose-1-phosphate + glycogen(n-1)  (cytosol_0)
   Genes: kb|g.32187.CDS.4657 or kb|g.32187.CDS.4468